Path2Models BMID000000140244: Reactions with no subsystem (part 1 of 6)
Organism: Rhodobacter sphaeroides (strain KD131 / KCTC 12085)
855 reactions and 590 genes.

1. Cystathionine L-homocysteine-lyase (deaminating) (MNXR14767_i), EC 4.4.1.8
   H2O + cystathionine <-> homocysteine zwitterion + NH4(+) + pyruvate  (intracellular)
   Genes: RSKD131_2244 or RSKD131_4231

2. glycine:NAD+ oxidoreductase (deaminating) (MNXR7278_i), EC 1.4.1.1, 1.4.1.10
   H2O + glycine + NAD(+) <-> H(+) + NADH(2-) + NH4(+) + glyoxylate  (intracellular)
   Genes: MetaCyc_GH1P_517_MONOMER

3. sarcosine:oxygen oxidoreductase (deaminating) (MNXR8029_i), EC 1.4.3.19
   H2O + sarcosine + dioxygen <-> hydrogen peroxide + methylammonium + glyoxylate  (intracellular)
   Genes: MetaCyc_GH1P_1011_MONOMER or MetaCyc_GH1P_1013_MONOMER or MetaCyc_GH1P_1014_MONOMER or MetaCyc_GH1P_1015_MONOMER

4. MNXR3074_i, EC 4.1.3.1
   D-threo-isocitrate(3-) <-> succinate(2-) + glyoxylate  (intracellular)
   Genes: MetaCyc_GH1P_284_MONOMER

5. MNXR22522_i
   2 H2O + acetyl-CoA(4-) <-> 5 H(+) + CoA + glyoxylate  (intracellular)

6. MNXR62931_i, EC 1.4.3.19
   H(+) + 2-iminoacetate + H2O <-> NH4(+) + glyoxylate  (intracellular)

7. MNXR20390_i, EC 2.1.2.10
   a [glycine-cleavage complex H protein] N6-aminomethyldihydrolipoyl-L-lysine + (6S)-5,6,7,8-tetrahydrofolate <-> a [glycine-cleavage complex H protein] N6-dihydrolipoyl-L-lysine + NH4(+) + (6R)-5,10-methylenetetrahydrofolate  (intracellular)
   Genes: MetaCyc_GH1P_515_MONOMER

8. MNXR23378_i, EC 1.8.1.4
   H(+) + NADH(2-) + a [glycine-cleavage complex H protein] N6-lipoyl-L-lysine <-> a [glycine-cleavage complex H protein] N6-dihydrolipoyl-L-lysine + NAD(+)  (intracellular)
   Genes: MetaCyc_GH1P_515_MONOMER or MetaCyc_GH1P_1304_MONOMER

9. 2-Propyn-1-al:NAD+ oxidoreductase (MNXR15207_i), EC 1.2.1.3
   H2O + prop-2-ynal + NAD(+) <-> 2 H(+) + NADH(2-) + propynoate  (intracellular)
   Genes: RSKD131_0683 or RSKD131_2692 or RSKD131_2898 or RSKD131_3975

10. pyruvate:NAD+ 2-oxidoreductase (CoA-acetylating) (MNXR4132_i), EC 1.2.1.-, 1.2.1.51, 1.2.4.1, 1.8.1.4, 2.3.1.12
   CoA + pyruvate + NAD(+) <-> NADH(2-) + CO(2) + acetyl-CoA(4-)  (intracellular)
   Genes: RSKD131_0799 or RSKD131_0800 or RSKD131_0801 or RSKD131_1290 or RSKD131_2354 or RSKD131_4455 or MetaCyc_GH1P_808_MONOMER or MetaCyc_GH1P_809_MONOMER

11. Acetyl-CoA:carbon-dioxide ligase (ADP-forming) (MNXR48676_i), EC 6.4.1.2
   acetyl-CoA(4-) + Carboxybiotin-carboxyl-carrier protein <-> malonyl-CoA(5-) + Holo-[carboxylase]  (intracellular)
   Genes: RSKD131_0073 or RSKD131_1530 or RSKD131_1531 or RSKD131_2303

12. biotin-carboxyl-carrier-protein:carbon-dioxide ligase (ADP-forming) (MNXR48675_i), EC 6.3.4.14
   ATP + bicarbonate + Holo-[carboxylase] <-> Carboxybiotin-carboxyl-carrier protein + ADP + phosphate  (intracellular)
   Genes: RSKD131_1531 or RSKD131_0073 or RSKD131_1530 or RSKD131_2303

13. Tetrahydrosarcinapterin + Acetyl-CoA <=> 5-Methyl-H4SPT + CoA + CO (R10219_i), EC 2.3.1.-
   5,6,7,8-tetrahydrosarcinapterin + acetyl-CoA(4-) <-> 5-methyltetrahydrosarcinapterin(4-) + CoA + carbon monoxide(1+)  (intracellular)
   Genes: RSKD131_1192 or RSKD131_1194

14. MNXR63000_i
   H(+) + CoA + H2O + N-acetylglutaminylglutamine <-> acetyl-CoA(4-) + 2 L-glutamine zwitterion  (intracellular)

15. MNXR55229_i
   3 H(+) + acetyl-CoA(4-) + 3-hydroxyadipyl-CoA <-> CoA + 2-[(1R,6S)-1,6-dihydroxycyclohexa-2,4-dien-1-yl]acetyl-coA + 2 H2O  (intracellular)
   Genes: MetaCyc_GH1P_4274_MONOMER or MetaCyc_GH1P_4372_MONOMER or MetaCyc_GH1P_1513_MONOMER

16. MNXR24111_i, EC 2.3.1.12
   CoA + a [pyruvate dehydrogenase E2 protein] N6-S-acetyldihydrolipoyl-L-lysine <-> a [pyruvate dehydrogenase E2 protein] N6-dihydrolipoyl-L-lysine + acetyl-CoA(4-)  (intracellular)
   Genes: MetaCyc_GH1P_808_MONOMER or MetaCyc_GH1P_809_MONOMER

17. MNXR24110_i, EC 1.8.1.4
   H(+) + NADH(2-) + a [pyruvate dehydrogenase E2 protein] N6-lipoyl-L-lysine <-> a [pyruvate dehydrogenase E2 protein] N6-dihydrolipoyl-L-lysine + NAD(+)  (intracellular)
   Genes: MetaCyc_GH1P_808_MONOMER or MetaCyc_GH1P_809_MONOMER or MetaCyc_GH1P_1304_MONOMER

18. 2-Oxoglutarate dehydrogenase complex (MNXR595_i), EC 1.2.1.52, 1.2.4.2, 1.8.1.4, 2.3.1.61
   CoA + 2-oxoglutarate + NAD(+) <-> NADH(2-) + CO(2) + succinyl-CoA(5-)  (intracellular)
   Genes: RSKD131_1290 or RSKD131_2354 or RSKD131_2356 or RSKD131_2357

19. 3-methyl-2-oxobutanoate:[dihydrolipoyllysine-residue (2-methylpropanoyl)transferase] lipoyllysine 2-oxidoreductase (decarboxylating, acceptor-2-methylpropanoylating) (MNXR48459_i), EC 1.2.4.4
   H(+) + 3-methyl-2-oxobutanoate + Enzyme N6-(lipoyl)lysine <-> CO(2) + [Dihydrolipoyllysine-residue (2-methylpropanoyl)transferase] S-(2-methylpropanoyl)dihydrolipoyllysine  (intracellular)
   Genes: RSKD131_2694

20. (S)-3-Methyl-2-oxopentanoate:[dihydrolipoyllysine-residue (2-methylpropanoyl)transferase] lipoyllysine 2-oxidoreductase (decarboxylating, acceptor-2-methylpropanoylating) (MNXR48658_i), EC 1.2.4.4
   H(+) + (S)-3-methyl-2-oxovalerate + Enzyme N6-(lipoyl)lysine <-> CO(2) + [Dihydrolipoyllysine-residue (2-methylpropanoyl)transferase] S-(2-methylbutanoyl)dihydrolipoyllysine  (intracellular)
   Genes: RSKD131_2694

21. 4-methyl-2-oxopentanoate:[dihydrolipoyllysine-residue (2-methylpropanoyl)transferase] lipoyllysine 2-oxidoreductase (decarboxylating, acceptor-2-methylpropanoylating) (MNXR48460_i), EC 1.2.4.4
   H(+) + 4-methyl-2-oxopentanoate + Enzyme N6-(lipoyl)lysine <-> CO(2) + [Dihydrolipoyllysine-residue (2-methylpropanoyl)transferase] S-(3-methylbutanoyl)dihydrolipoyllysine  (intracellular)
   Genes: RSKD131_2694

22. 2-oxoglutarate:[dihydrolipoyllysine-residue succinyltransferase]-lipoyllysine 2-oxidoreductase (decarboxylating, acceptor-succinylating) (MNXR48458_i), EC 1.2.4.2
   2 H(+) + 2-oxoglutarate + Enzyme N6-(lipoyl)lysine <-> CO(2) + [Dihydrolipoyllysine-residue succinyltransferase] S-succinyldihydrolipoyllysine  (intracellular)
   Genes: RSKD131_1290 or RSKD131_2354 or RSKD131_2356 or RSKD131_2357

23. R09094 (MNXR55423_i)
   H(+) + formate <-> CO(2) + H2  (intracellular)
   Genes: RSKD131_2474 or RSKD131_2475 or RSKD131_2476 or RSKD131_2478 or MetaCyc_GH1P_2508_MONOMER

24. RXN-13158.c (MNXR5662_i), EC 1.1.1.85
   NAD(+) + (2R,3S)-3-isopropylmalate(2-) <-> NADH(2-) + CO(2) + 4-methyl-2-oxopentanoate  (intracellular)
   Genes: RSKD131_2230 or MetaCyc_GH1P_4443_MONOMER or MetaCyc_GH1P_2258_MONOMER

25. MNXR63708_i, EC 2.5.1.74
   H(+) + all-trans-Heptaprenyl diphosphate + 1,4-dihydroxy-2-naphthoate <-> diphosphate(3-) + CO(2) + demethylmenaquinol-7  (intracellular)

26. MNXR62488_i, EC 2.1.1.163
   H(+) + menaquinol-7 + S-adenosyl-L-homocysteine <-> S-adenosyl-L-methionine + demethylmenaquinol-7  (intracellular)
   Genes: MetaCyc_GH1P_2771_MONOMER

27. S-adenosyl-L-methionine:fluoride adenosyltransferase (MNXR8095_i), EC 2.5.1.63
   5'-deoxy-5'-fluoroadenosine + L-methionine zwitterion <-> S-adenosyl-L-methionine + fluoride  (intracellular)

28. MNXR63990_i, EC 2.8.1.8
   2 5'-deoxyadenosine + 2 L-methionine zwitterion + a [lipoyl-carrier protein] N6-lipoyl-L-lysine <-> 2 S-adenosyl-L-methionine + a [lipoyl-carrier protein] N6-octanoyl-L-lysine + 2 hydrogen sulfide  (intracellular)
   Genes: MetaCyc_GH1P_1099_MONOMER

29. MNXR63877_i
   ATP + octanoate + lipoylprotein <-> diphosphate(3-) + AMP + a [lipoyl-carrier protein] N6-octanoyl-L-lysine  (intracellular)

30. MNXR63989_i, EC 2.3.1.181
   an octanoyl-[acp] + lipoylprotein <-> a [lipoyl-carrier protein] N6-octanoyl-L-lysine + holo-[acyl-carrier protein]  (intracellular)
   Genes: MetaCyc_GH1P_189_MONOMER

31. MNXR37201_i, EC 2.3.1.-
   holo-[acyl-carrier protein] + Kdo2-lipid A(6-) <-> (KDO)2-(lauroyl)-lipid IVA + a myristoyl-[acp]  (intracellular)
   Genes: MetaCyc_GH1P_542_MONOMER

32. MNXR37885_i, EC 2.3.1.41
   CO(2) + a 3-oxo-palmitoyl-[acp] + holo-[acyl-carrier protein] <-> a myristoyl-[acp] + a malonyl-[acp]  (intracellular)

33. MNXR63797_i, EC 2.3.1.41
   H(+) + a myristoyl-[acp] + malonyl-CoA <-> CoA + CO(2) + a 3-oxo-palmitoyl-[acp]  (intracellular)
   Genes: MetaCyc_GH1P_3403_MONOMER or MetaCyc_GH1P_3688_MONOMER or MetaCyc_GH1P_1093_MONOMER

34. MNXR23882_i, EC 1.1.1.100
   H(+) + NADPH + a 3-oxo-palmitoyl-[acp] <-> an (R)-3-hydroxypalmitoyl-[acp] + NADP(+)  (intracellular)
   Genes: MetaCyc_GH1P_3224_MONOMER or MetaCyc_GH1P_785_MONOMER or MetaCyc_GH1P_1990_MONOMER

35. MNXR20008_i, EC 4.2.1.59
   H2O + a trans hexadecenoyl-[acp] <-> an (R)-3-hydroxypalmitoyl-[acp]  (intracellular)

36. MNXR64073_i, EC 1.1.1.100
   H(+) + a cis,cis-delta9,27-3-oxo-C46:2-[acp] + NADPH <-> a cis,cis-delta9,27-3-hydroxyC46:2-[acp] + NADP(+)  (intracellular)
   Genes: MetaCyc_GH1P_3224_MONOMER or MetaCyc_GH1P_785_MONOMER or MetaCyc_GH1P_1990_MONOMER

37. MNXR64065_i, EC 1.1.1.100
   H(+) + a cis,cis-delta15,27-3-oxo-C46:2-[acp] + NADPH <-> a cis,cis-delta15,27-3-hydroxyC46:2-[acp] + NADP(+)  (intracellular)
   Genes: MetaCyc_GH1P_3224_MONOMER or MetaCyc_GH1P_785_MONOMER or MetaCyc_GH1P_1990_MONOMER

38. MNXR64059_i, EC 1.1.1.100
   H(+) + a cis,cis-delta19,37-3-oxo-C56:2-[acp] + NADPH <-> a cis,cis-delta19,37-3-hydroxy-C56:2-[acp] + NADP(+)  (intracellular)
   Genes: MetaCyc_GH1P_3224_MONOMER or MetaCyc_GH1P_785_MONOMER or MetaCyc_GH1P_1990_MONOMER

39. MNXR64051_i, EC 1.1.1.100
   H(+) + a cis-delta15-3-oxo-C34:1-[acp] + NADPH <-> a cis-delta15-3-hydroxyC34:1-[acp] + NADP(+)  (intracellular)
   Genes: MetaCyc_GH1P_3224_MONOMER or MetaCyc_GH1P_785_MONOMER or MetaCyc_GH1P_1990_MONOMER

40. MNXR64039_i, EC 1.1.1.100
   H(+) + a cis-delta13-3-oxo-C32:1-[acp] + NADPH <-> a cis-delta13-3-hydroxyC32:1-[acp] + NADP(+)  (intracellular)
   Genes: MetaCyc_GH1P_3224_MONOMER or MetaCyc_GH1P_785_MONOMER or MetaCyc_GH1P_1990_MONOMER

41. MNXR23888_i, EC 1.1.1.100
   H(+) + a 3-oxo-petroslinoyl-[acp] + NADPH <-> a (R)-3-hydroxypetroselinoyl-[acp] + NADP(+)  (intracellular)
   Genes: MetaCyc_GH1P_3224_MONOMER or MetaCyc_GH1P_785_MONOMER or MetaCyc_GH1P_1990_MONOMER

42. MNXR19616_i, EC 1.1.1.100
   H(+) + NADPH + a 3-oxoacyl-[acp] <-> NADP(+) + a (3R)-3-hydroxyacyl-[acyl-carrier protein]  (intracellular)
   Genes: MetaCyc_GH1P_3224_MONOMER or MetaCyc_GH1P_785_MONOMER or MetaCyc_GH1P_1990_MONOMER

43. MNXR19611_i, EC 4.2.1.59
   H2O + a trans-2-enoyl-[acyl-carrier protein] <-> a (3R)-3-hydroxyacyl-[acyl-carrier protein]  (intracellular)

44. MNXR21506_i, EC 1.1.1.100
   H(+) + a 3-oxo-glutaryl-[acp] methyl ester + NADPH <-> a 3R-hydroxyglutaryl-[acp] methyl ester + NADP(+)  (intracellular)

45. MNXR62989_i, EC 1.1.1.100
   H(+) + NADPH + 3-oxo-docosapentaenoyl-CoA <-> NADP(+) + 3-hydroxy-docosapentaenoyl-CoA  (intracellular)
   Genes: MetaCyc_GH1P_3224_MONOMER or MetaCyc_GH1P_785_MONOMER or MetaCyc_GH1P_1990_MONOMER

46. NADPH:acceptor oxidoreductase (MNXR56260_i), EC 1.6.99.1, 1.6.99.6
   H(+) + NADPH + an oxidized electron acceptor <-> AH2 + NADP(+)  (intracellular)
   Genes: MetaCyc_GH1P_4356_MONOMER

47. succinate:acceptor oxidoreductase (MNXR56677_i), EC 1.3.99.1
   AH2 + fumarate(2-) <-> succinate(2-) + an oxidized electron acceptor  (intracellular)
   Genes: RSKD131_2366 or RSKD131_2367 or RSKD131_2368 or RSKD131_2371 or RSKD131_3319 or RSKD131_3320 or RSKD131_3321 or RSKD131_3322 or MetaCyc_GH1P_3372_MONOMER or MetaCyc_GH1P_3373_MONOMER or MetaCyc_GH1P_3374_MONOMER or MetaCyc_GH1P_4308_MONOMER or MetaCyc_GH1P_2396_MONOMER or MetaCyc_GH1P_2397_MONOMER

48. MNXR62055_i, EC 1.14.-.-
   H2O + 3-demethylubiquinol-8 + an oxidized electron acceptor <-> 5-methoxy-2-methyl-3-octaprenylhydroquinone + AH2 + dioxygen  (intracellular)
   Genes: MetaCyc_GH1P_2924_MONOMER

49. MNXR36762_i, EC 2.1.1.201
   H(+) + 5-methoxy-2-methyl-3-octaprenylhydroquinone + S-adenosyl-L-homocysteine <-> S-adenosyl-L-methionine + 6-methoxy-2-octaprenylhydroquinone  (intracellular)
   Genes: MetaCyc_GH1P_2771_MONOMER

50. MNXR36761_i, EC 1.14.13.-
   H2O + NADP(+) + 6-methoxy-2-octaprenylhydroquinone <-> H(+) + 2-methoxy-6-(all-trans-octaprenyl)phenol + dioxygen + NADPH  (intracellular)
   Genes: MetaCyc_GH1P_179_MONOMER or MetaCyc_GH1P_2924_MONOMER

51. MNXR19333_i, EC 1.13.12.16
   nitroethane + dioxygen <-> nitrite + acetaldehyde + MNXM9214_i  (intracellular)
   Genes: MetaCyc_GH1P_2684_MONOMER

52. fluoroacetaldehyde:L-threonine aldehydetransferase (MNXR8202_i), EC 2.2.1.8
   4-fluoro-L-threonine zwitterion + acetaldehyde <-> L-threonine zwitterion + fluoroacetaldehyde  (intracellular)

53. fluoroacetaldehyde:NAD+ oxidoreductase (MNXR8037_i), EC 1.2.1.69
   H2O + fluoroacetaldehyde + NAD(+) <-> 2 H(+) + NADH(2-) + fluoroacetate  (intracellular)

54. L-Histidinol:NAD+ oxidoreductase (MNXR2968_i), EC 1.1.1.23
   3 H(+) + 2 NADH(2-) + L-histidine zwitterion <-> L-histidinol(1+) + H2O + 2 NAD(+)  (intracellular)
   Genes: RSKD131_0466 or RSKD131_1986 or MetaCyc_GH1P_471_MONOMER or MetaCyc_GH1P_2011_MONOMER

55. MNXR22552_i, EC 1.1.1.-
   NADH(2-) + CO(2) + D-ribulose 5-phosphate(2-) <-> 6-phosphonatooxy-D-gluconate + NAD(+)  (intracellular)

56. MNXR23091_i, EC 1.2.1.-
   2 H2O + L-1-piperideine-6-carboxylate + NAD(+) <-> H(+) + NADH(2-) + L-2-aminoadipate  (intracellular)
   Genes: MetaCyc_GH1P_2725_MONOMER

57. MNXR26379_i, EC 1.17.1.4
   2 H(+) + NADH(2-) + urate <-> 9H-xanthine + H2O + NAD(+)  (intracellular)
   Genes: MetaCyc_GH1P_3435_MONOMER

58. MNXR22324_i, EC 1.1.1.35
   H(+) + NADH(2-) + 3,22-dioxochol-4-en-24-oyl-CoA <-> NAD(+) + 22-hydroxy-3-oxochol-4-en-24-oyl-CoA  (intracellular)
   Genes: MetaCyc_GH1P_4529_MONOMER or MetaCyc_GH1P_3152_MONOMER or MetaCyc_GH1P_518_MONOMER

59. MNXR4977_i, EC 1.1.1.58
   H(+) + NADH(2-) + D-tagaturonate <-> D-altronate + NAD(+)  (intracellular)
   Genes: MetaCyc_GH1P_1836_MONOMER

60. RXN-13872
   NAD(+) <-> cyclic ADP-ribose: C15H20N5O13P2 + nicotinamide  (intracellular)

61. RXN-13873
   cyclic ADP-ribose: C15H20N5O13P2 + H2O <-> ADP-D-ribose + H(+)  (intracellular)

62. MNXR62429_i, EC 1.1.1.35
   H(+) + NADH(2-) + acetoacetyl-CoA <-> (S)-3-hydroxybutanoyl-CoA(4-) + NAD(+)  (intracellular)
   Genes: MetaCyc_GH1P_4529_MONOMER or MetaCyc_GH1P_518_MONOMER

63. MNXR61626_i, EC 1.1.1.157
   H(+) + NADPH + acetoacetyl-CoA <-> (S)-3-hydroxybutanoyl-CoA(4-) + NADP(+)  (intracellular)
   Genes: MetaCyc_GH1P_3152_MONOMER

64. NADPH:quinone oxidoreductase (MNXR60400_i), EC 1.6.5.10, 1.6.5.2
   H(+) + a quinone + NADPH <-> a quinol + NADP(+)  (intracellular)
   Genes: MetaCyc_GH1P_4356_MONOMER

65. MNXR37177_i, EC 1.1.5.4
   a quinone + (S)-malate <-> a quinol + oxaloacetate  (intracellular)
   Genes: MetaCyc_GH1P_2390_MONOMER

66. citrate oxaloacetate-lyase (forming acetate from the pro-S carboxymethyl group of citrate) (MNXR1171_i), EC 4.1.3.6
   citrate <-> acetate + oxaloacetate  (intracellular)
   Genes: RSKD131_0296 or MetaCyc_GH1P_71_MONOMER or MetaCyc_GH1P_2392_MONOMER

67. O3-acetyl-L-serine:thiosulfate 2-amino-2-carboxyethyltransferase (reducing, L-cysteine-forming) (MNXR15807_i), EC 2.5.1.47, 2.5.1.49, 4.2.99.8
   H(+) + thioredoxin + trioxidosulfanidosulfate(1-) + O-acetyl-L-serine zwitterion <-> thioredoxin disulfide + acetate + L-cysteine zwitterion + HSO(3)(-)  (intracellular)
   Genes: RSKD131_0458 or RSKD131_2506 or RSKD131_0746

68. MNXR62394_i, EC 1.2.5.1
   H2O + pyruvate + L-glutamine residue <-> CO(2) + an ubiquinol + acetate  (intracellular)
   Genes: MetaCyc_GH1P_808_MONOMER or MetaCyc_GH1P_809_MONOMER

69. MNXR63984_i
   H(+) + an ubiquinol + (S)-1-pyrroline-5-carboxylate <-> L-proline + L-glutamine residue  (intracellular)
   Genes: MetaCyc_GH1P_482_MONOMER

70. MNXR63912_i, EC 1.6.5.3, 1.6.5.9
   H(+) + NADH(2-) + L-glutamine residue <-> an ubiquinol + NAD(+)  (intracellular)
   Genes: MetaCyc_GH1P_835_MONOMER or MetaCyc_GH1P_836_MONOMER or MetaCyc_GH1P_837_MONOMER or MetaCyc_GH1P_838_MONOMER or MetaCyc_GH1P_839_MONOMER or MetaCyc_GH1P_841_MONOMER or MetaCyc_GH1P_843_MONOMER or MetaCyc_GH1P_845_MONOMER or MetaCyc_GH1P_846_MONOMER or MetaCyc_GH1P_848_MONOMER or MetaCyc_GH1P_849_MONOMER or MetaCyc_GH1P_850_MONOMER or MetaCyc_GH1P_851_MONOMER or MetaCyc_GH1P_852_MONOMER or MetaCyc_GH1P_1434_MONOMER or MetaCyc_GH1P_1436_MONOMER or MetaCyc_GH1P_1437_MONOMER or MetaCyc_GH1P_1438_MONOMER or MetaCyc_GH1P_1441_MONOMER or MetaCyc_GH1P_1442_MONOMER or MetaCyc_GH1P_1446_MONOMER or MetaCyc_GH1P_1554_MONOMER or MetaCyc_GH1P_2507_MONOMER

71. MNXR62045_i, EC 1.6.5.3
   5 H(+) + NADH(2-) + L-glutamine residue <-> 4 H(+) + an ubiquinol + NAD(+)  (intracellular)
   Genes: MetaCyc_GH1P_835_MONOMER or MetaCyc_GH1P_836_MONOMER or MetaCyc_GH1P_837_MONOMER or MetaCyc_GH1P_838_MONOMER or MetaCyc_GH1P_839_MONOMER or MetaCyc_GH1P_841_MONOMER or MetaCyc_GH1P_843_MONOMER or MetaCyc_GH1P_845_MONOMER or MetaCyc_GH1P_846_MONOMER or MetaCyc_GH1P_848_MONOMER or MetaCyc_GH1P_849_MONOMER or MetaCyc_GH1P_850_MONOMER or MetaCyc_GH1P_851_MONOMER or MetaCyc_GH1P_852_MONOMER or MetaCyc_GH1P_1434_MONOMER or MetaCyc_GH1P_1435_MONOMER or MetaCyc_GH1P_1436_MONOMER or MetaCyc_GH1P_1437_MONOMER or MetaCyc_GH1P_1438_MONOMER or MetaCyc_GH1P_1441_MONOMER or MetaCyc_GH1P_1442_MONOMER or MetaCyc_GH1P_1443_MONOMER or MetaCyc_GH1P_1444_MONOMER or MetaCyc_GH1P_1445_MONOMER or MetaCyc_GH1P_1446_MONOMER or MetaCyc_GH1P_1554_MONOMER or MetaCyc_GH1P_2507_MONOMER

72. MNXR61961_i, EC 1.1.5.2
   beta-D-glucose + L-glutamine residue <-> an ubiquinol + D-glucono-1,5-lactone  (intracellular)
   Genes: MetaCyc_GH1P_4256_MONOMER or MetaCyc_GH1P_996_MONOMER

73. MNXR63900_i, EC 1.1.5.3
   L-glutamine residue + sn-glycerol 3-phosphate(2-) <-> an ubiquinol + glycerone phosphate  (intracellular)
   Genes: MetaCyc_GH1P_4388_MONOMER or MetaCyc_GH1P_993_MONOMER

74. MNXR64189_i, EC 1.3.5.1
   succinate(2-) + L-glutamine residue <-> an ubiquinol + fumarate(2-)  (intracellular)
   Genes: MetaCyc_GH1P_3372_MONOMER or MetaCyc_GH1P_3373_MONOMER or MetaCyc_GH1P_3374_MONOMER or MetaCyc_GH1P_4308_MONOMER or MetaCyc_GH1P_2396_MONOMER or MetaCyc_GH1P_2397_MONOMER or MetaCyc_GH1P_2398_MONOMER or MetaCyc_GH1P_2401_MONOMER

75. MNXR63948_i, EC 1.3.5.2, 1.3.99.11
   (S)-dihydroorotate + L-glutamine residue <-> an ubiquinol + orotate  (intracellular)
   Genes: MetaCyc_GH1P_2378_MONOMER

76. MNXR61449_i, EC 1.10.2.2
   2 a reduced c-type cytochrome + L-glutamine residue <-> an ubiquinol + 2 ferricytochrome c  (intracellular)
   Genes: MetaCyc_GH1P_2827_MONOMER

77. MNXR61470_i, EC 1.5.5.1
   a reduced electron-transfer flavoprotein + L-glutamine residue <-> an ubiquinol + an oxidized electron-transfer flavoprotein  (intracellular)
   Genes: MetaCyc_GH1P_80_MONOMER

78. MNXR24757_i, EC 1.5.8.3
   H2O + an oxidized electron-transfer flavoprotein + sarcosine <-> a reduced electron-transfer flavoprotein + glycine + formaldehyde  (intracellular)

79. MNXR63858_i, EC 1.3.8.4
   an oxidized electron-transfer flavoprotein + isovaleryl-CoA <-> a reduced electron-transfer flavoprotein + 3-methylcrotonyl-CoA  (intracellular)
   Genes: MetaCyc_GH1P_829_MONOMER or MetaCyc_GH1P_3122_MONOMER

80. MNXR20180_i, EC 1.3.8.1
   crotonoyl-CoA(4-) + a reduced electron-transfer flavoprotein <-> an oxidized electron-transfer flavoprotein + butanoyl-CoA  (intracellular)

81. MNXR36760_i, EC 1.3.8.5
   an oxidized electron-transfer flavoprotein + 2-methylbutanoyl-CoA <-> a reduced electron-transfer flavoprotein + 2-methylbut-2-enoyl-CoA  (intracellular)

82. MNXR64201_i, EC 4.2.1.17
   H2O + 2-methylbut-2-enoyl-CoA <-> 2-methyl-3-hydroxybutyryl-CoA  (intracellular)
   Genes: MetaCyc_GH1P_3206_MONOMER or MetaCyc_GH1P_3757_MONOMER or MetaCyc_GH1P_4273_MONOMER or MetaCyc_GH1P_4274_MONOMER or MetaCyc_GH1P_4372_MONOMER or MetaCyc_GH1P_834_MONOMER or MetaCyc_GH1P_955_MONOMER or MetaCyc_GH1P_1513_MONOMER or MetaCyc_GH1P_2313_MONOMER or MetaCyc_GH1P_2687_MONOMER or MetaCyc_GH1P_2773_MONOMER

83. MNXR61443_i, EC 1.1.1.178
   H(+) + NADH(2-) + 2-methylacetoacetyl-CoA(4-) <-> 2-methyl-3-hydroxybutyryl-CoA + NAD(+)  (intracellular)
   Genes: MetaCyc_GH1P_3409_MONOMER

84. MNXR21331_i, EC 1.1.1.35
   H(+) + NADH(2-) + 4-hydroxybenzoyl-acetyl-CoA <-> 3-(4-hydroxyphenyl)-3-hydroxy-propionyl-CoA + NAD(+)  (intracellular)
   Genes: MetaCyc_GH1P_4529_MONOMER or MetaCyc_GH1P_3152_MONOMER or MetaCyc_GH1P_518_MONOMER

85. MNXR29307_i, EC 4.1.2.-
   acetyl-CoA(4-) + 4-hydroxybenzaldehyde <-> 3-(4-hydroxyphenyl)-3-hydroxy-propionyl-CoA  (intracellular)
   Genes: MetaCyc_GH1P_2773_MONOMER

86. MNXR21330_i, EC 4.2.1.17
   H2O + 4-coumaroyl-CoA <-> 3-(4-hydroxyphenyl)-3-hydroxy-propionyl-CoA  (intracellular)
   Genes: MetaCyc_GH1P_3206_MONOMER or MetaCyc_GH1P_3757_MONOMER or MetaCyc_GH1P_4273_MONOMER or MetaCyc_GH1P_4274_MONOMER or MetaCyc_GH1P_4372_MONOMER or MetaCyc_GH1P_834_MONOMER or MetaCyc_GH1P_955_MONOMER or MetaCyc_GH1P_1513_MONOMER or MetaCyc_GH1P_2313_MONOMER or MetaCyc_GH1P_2687_MONOMER or MetaCyc_GH1P_2773_MONOMER

87. MNXR62629_i, EC 1.1.1.35
   H(+) + NADH(2-) + 3-oxohexanoyl-CoA <-> (S)-3-hydroxyhexanoyl-CoA + NAD(+)  (intracellular)
   Genes: MetaCyc_GH1P_4529_MONOMER or MetaCyc_GH1P_3152_MONOMER or MetaCyc_GH1P_518_MONOMER

88. MNXR62610_i, EC 1.1.1.35
   H(+) + NADH(2-) + 3-oxodecanoyl-CoA <-> (S)-3-hydroxydecanoyl-CoA + NAD(+)  (intracellular)
   Genes: MetaCyc_GH1P_4529_MONOMER or MetaCyc_GH1P_3152_MONOMER or MetaCyc_GH1P_518_MONOMER

89. MNXR22345_i, EC 1.1.1.35
   H(+) + NADH(2-) + 3-[(3aS,4S,5R,7aS)-5-hydroxy-7a-methyl-1-oxo-octahydro-1H-inden-4-yl]-3-oxopropanoyl-CoA <-> NAD(+) + 3-[(3aS,4S,5R,7aS)-5-hydroxy-7a-methyl-1-oxo-octahydro-1H-inden-4-yl]-3-hydroxypropanoyl-CoA  (intracellular)
   Genes: MetaCyc_GH1P_4529_MONOMER or MetaCyc_GH1P_3152_MONOMER or MetaCyc_GH1P_518_MONOMER

90. MNXR22344_i, EC 4.2.1.-
   H2O + (2E)-3-[(3aS,4S,5R,7aS)-5-hydroxy-7a-methyl-1-oxo-octahydro-1H-inden-4-yl]prop-2-enoyl-CoA <-> 3-[(3aS,4S,5R,7aS)-5-hydroxy-7a-methyl-1-oxo-octahydro-1H-inden-4-yl]-3-hydroxypropanoyl-CoA  (intracellular)

91. MNXR22320_i, EC 1.1.1.35
   H(+) + NADH(2-) + 3,24-dioxocholest-4-en-26-oyl-CoA <-> NAD(+) + 24-hydroxy-3-oxocholest-4-en-26-oyl-CoA  (intracellular)
   Genes: MetaCyc_GH1P_4529_MONOMER or MetaCyc_GH1P_3152_MONOMER or MetaCyc_GH1P_518_MONOMER

92. MNXR61444_i, EC 1.1.1.211, 1.1.1.35
   H(+) + NADH(2-) + 3-oxo-fatty acyl-CoA(4-) <-> a (3S)-3-hydroxyacyl-CoA + NAD(+)  (intracellular)
   Genes: MetaCyc_GH1P_4529_MONOMER or MetaCyc_GH1P_518_MONOMER or MetaCyc_GH1P_3152_MONOMER

93. MNXR20333_i, EC 4.2.1.17, 4.2.1.74
   H2O + a trans-2-enoyl-CoA <-> a (3S)-3-hydroxyacyl-CoA  (intracellular)
   Genes: MetaCyc_GH1P_3206_MONOMER or MetaCyc_GH1P_3757_MONOMER or MetaCyc_GH1P_4273_MONOMER or MetaCyc_GH1P_4274_MONOMER or MetaCyc_GH1P_4372_MONOMER or MetaCyc_GH1P_834_MONOMER or MetaCyc_GH1P_955_MONOMER or MetaCyc_GH1P_1513_MONOMER or MetaCyc_GH1P_2313_MONOMER or MetaCyc_GH1P_2687_MONOMER or MetaCyc_GH1P_2773_MONOMER

94. Secondary_alcohol:NAD+ oxidoreductase (MNXR8926_i), EC 1.1.1.1, 1.1.1.-
   H(+) + NADH(2-) + ketone <-> a secondary alcohol + NAD(+)  (intracellular)
   Genes: MetaCyc_GH1P_4441_MONOMER

95. NADH:acceptor oxidoreductase (MNXR56309_i), EC 1.6.99.3, 1.6.99.5
   H(+) + NADH(2-) + an oxidized electron acceptor <-> AH2 + NAD(+)  (intracellular)
   Genes: MetaCyc_GH1P_1440_MONOMER or MetaCyc_GH1P_835_MONOMER or MetaCyc_GH1P_836_MONOMER or MetaCyc_GH1P_837_MONOMER or MetaCyc_GH1P_838_MONOMER or MetaCyc_GH1P_839_MONOMER or MetaCyc_GH1P_841_MONOMER or MetaCyc_GH1P_843_MONOMER or MetaCyc_GH1P_845_MONOMER or MetaCyc_GH1P_846_MONOMER or MetaCyc_GH1P_848_MONOMER or MetaCyc_GH1P_849_MONOMER or MetaCyc_GH1P_850_MONOMER or MetaCyc_GH1P_851_MONOMER or MetaCyc_GH1P_852_MONOMER or MetaCyc_GH1P_1434_MONOMER or MetaCyc_GH1P_1436_MONOMER or MetaCyc_GH1P_1437_MONOMER or MetaCyc_GH1P_1438_MONOMER or MetaCyc_GH1P_1441_MONOMER or MetaCyc_GH1P_1446_MONOMER or MetaCyc_GH1P_1554_MONOMER or MetaCyc_GH1P_2507_MONOMER

96. MNXR63676_i
   AH2 + benzoylsuccinyl-CoA <-> 2-carboxymethyl-3-hydroxyphenylpropionyl-CoA + an oxidized electron acceptor  (intracellular)
   Genes: MetaCyc_GH1P_4529_MONOMER or MetaCyc_GH1P_518_MONOMER

97. MNXR62089_i, EC 1.1.99.-
   octan-1-ol + an oxidized electron acceptor <-> AH2 + octanal  (intracellular)
   Genes: MetaCyc_GH1P_3520_MONOMER

98. formate:acceptor oxidoreductase (MNXR57340_i), EC 1.1.99.33
   H(+) + formate + an oxidized electron acceptor <-> CO(2) + AH2  (intracellular)
   Genes: MetaCyc_GH1P_2506_MONOMER or MetaCyc_GH1P_2508_MONOMER or MetaCyc_GH1P_2510_MONOMER

99. hydrogen:(acceptor) oxidoreductase (MNXR57817_i), EC 1.12.1.2, 1.12.2.1, 1.12.99.6
   AH2 <-> an oxidized electron acceptor + H2  (intracellular)
   Genes: MetaCyc_GH1P_1847_MONOMER or MetaCyc_GH1P_1848_MONOMER or MetaCyc_GH1P_1849_MONOMER or MetaCyc_GH1P_1850_MONOMER or MetaCyc_GH1P_1851_MONOMER or MetaCyc_GH1P_1852_MONOMER

100. (R)-2-hydroxy-acid:acceptor 2-oxidoreductase (MNXR56597_i), EC 1.1.99.6
   pyruvate + AH2 <-> (R)-lactate + an oxidized electron acceptor  (intracellular)
   Genes: MetaCyc_GH1P_4427_MONOMER or MetaCyc_GH1P_1536_MONOMER or MetaCyc_GH1P_1761_MONOMER

101. MNXR63485_i, EC 1.97.1.3
   AH2 + poly(sulfide) macromolecule <-> poly(sulfide) macromolecule + hydrogen sulfide + an oxidized electron acceptor  (intracellular)
   Genes: MetaCyc_GH1P_3427_MONOMER

102. MNXR37787_i
   H(+) + poly(sulfide) macromolecule <-> elemental sulfur + hydrogen sulfide  (intracellular)

103. MNXR63457_i, EC 1.8.2.3
   2 H(+) + 2 a reduced c-type cytochrome + elemental sulfur <-> 2 ferricytochrome c + hydrogen sulfide  (intracellular)
   Genes: MetaCyc_GH1P_3427_MONOMER

104. MNXR63083_i, EC 1.7.2.-
   3 H(+) + a reduced c-type cytochrome + nitric oxide <-> ferricytochrome c + hydroxylamine  (intracellular)

105. MNXR62051_i, EC 1.7.2.1
   H2O + nitric oxide + ferricytochrome c <-> 2 H(+) + nitrite + a reduced c-type cytochrome  (intracellular)

106. MNXR61914_i, EC 1.9.3.1
   2 H2O + 4 ferricytochrome c <-> 4 a reduced c-type cytochrome + dioxygen  (intracellular)
   Genes: MetaCyc_GH1P_132_MONOMER or MetaCyc_GH1P_136_MONOMER or MetaCyc_GH1P_188_MONOMER or MetaCyc_GH1P_1451_MONOMER or MetaCyc_GH1P_2079_MONOMER or MetaCyc_GH1P_2080_MONOMER or MetaCyc_GH1P_2125_MONOMER

107. MNXR62554_i, EC 1.7.2.4
   H2O + 2 ferricytochrome c + dinitrogen <-> 2 H(+) + 2 a reduced c-type cytochrome + dinitrogen oxide  (intracellular)
   Genes: MetaCyc_GH1P_4514_MONOMER

108. MNXR61915_i, EC 1.11.1.5
   2 H2O + 2 ferricytochrome c <-> 2 a reduced c-type cytochrome + hydrogen peroxide  (intracellular)
   Genes: MetaCyc_GH1P_718_MONOMER

109. MNXR61976_i, EC 1.7.2.-
   H2O + 2 ferricytochrome c + hydroxylamine <-> 5 H(+) + nitrite + 2 a reduced c-type cytochrome  (intracellular)

110. MNXR62050_i, EC 1.7.2.5
   H2O + 2 ferricytochrome c + dinitrogen oxide <-> 2 H(+) + 2 a reduced c-type cytochrome + 2 nitric oxide  (intracellular)
   Genes: MetaCyc_GH1P_1675_MONOMER

111. MNXR63084_i
   a reduced c-type cytochrome + an oxidized cytochrome c554 <-> a reduced cytochrome c554 + ferricytochrome c  (intracellular)

112. MNXR61999_i, EC 1.1.2.3
   (S)-lactate + 2 ferricytochrome c <-> 2 a reduced c-type cytochrome + pyruvate  (intracellular)
   Genes: MetaCyc_GH1P_2223_MONOMER

113. 2-Acetolactate pyruvate-lyase (carboxylating) (MNXR56370_i), EC 2.2.1.6
   pyruvate + 2-Hydroxyethyl-ThPP <-> H(+) + 2-acetyllactate + Thiamine diphosphate  (intracellular)
   Genes: RSKD131_0947 or RSKD131_0948 or RSKD131_3327 or RSKD131_4310 or RSKD131_4355

114. MNXR63289_i
   H(+) + 2-acetyllactate + an oxidized electron acceptor <-> CO(2) + butane-2,3-dione + AH2  (intracellular)

115. donor:hydrogen-peroxide oxidoreductase (MNXR59494_i), EC 1.11.1.16, 1.11.1.21, 1.11.1.7
   2 H2O + an oxidized electron acceptor <-> hydrogen peroxide + AH2  (intracellular)
   Genes: MetaCyc_GH1P_700_MONOMER or MetaCyc_GH1P_1095_MONOMER or MetaCyc_GH1P_2303_MONOMER

116. MNXR58298_i, EC 1.2.99.2
   H2O + carbon monoxide + an oxidized electron acceptor <-> CO(2) + AH2  (intracellular)
   Genes: MetaCyc_GH1P_1208_MONOMER

117. L-sorbose:acceptor 1-oxidoreductase (MNXR61183_i), EC 1.1.99.32
   AH2 + L-xylo-hexos-2-ulose <-> L-sorbopyranose + an oxidized electron acceptor  (intracellular)
   Genes: MetaCyc_GH1P_501_MONOMER

118. D-Sorbitol:(acceptor) 1-oxidoreductase (MNXR59278_i), EC 1.1.99.21
   AH2 + L-sorbopyranose <-> D-glucitol + an oxidized electron acceptor  (intracellular)
   Genes: MetaCyc_GH1P_1427_MONOMER

119. MNXR62777_i, EC 1.3.99.-
   H(+) + AH2 + N-methylmyosmine <-> (S)-nicotine + an oxidized electron acceptor  (intracellular)